A KEGG organism pathway
Organism: Flavobacterium gilvum (Prokaryotes > Bacteria > Bacteroidota > Flavobacterium)
Derived from the reference map by orthology, which does not show that the pathway is active here.

Reaction sequence 1
Step 1: D-Ribulose 5-phosphate => D-Arabinose 5-phosphate. D-Arabinose 5-phosphate <=> D-Ribulose 5-phosphate (R01530, EC 5.3.1.13). Catalysed by arabinose-5-phosphate isomerase: EM308_00470.
Step 2: D-Arabinose 5-phosphate => 3-Deoxy-D-manno-octulosonate 8-phosphate. 3-Deoxy-D-manno-octulosonate 8-phosphate + Orthophosphate <=> Phosphoenolpyruvate + D-Arabinose 5-phosphate + H2O (R03254, EC 2.5.1.55). Catalysed by 2-dehydro-3-deoxyphosphooctonate aldolase (KDO 8-P synthase): EM308_15325.
Step 3: 3-Deoxy-D-manno-octulosonate 8-phosphate => 3-Deoxy-D-manno-octulosonate. 3-Deoxy-D-manno-octulosonate 8-phosphate + H2O <=> 3-Deoxy-D-manno-octulosonate + Orthophosphate (R03350, EC 3.1.3.45). Catalysed by 3-deoxy-D-manno-octulosonate 8-phosphate phosphatase (KDO 8-P phosphatase): EM308_12940.
Step 4: 3-Deoxy-D-manno-octulosonate => CMP-3-deoxy-D-manno-octulosonate. CTP + 3-Deoxy-D-manno-octulosonate <=> Diphosphate + CMP-3-deoxy-D-manno-octulosonate (R03351, EC 2.7.7.38). Catalysed by 3-deoxy-manno-octulosonate cytidylyltransferase (CMP-KDO synthetase): EM308_12260.

Reaction sequence 2
Step 1: D-Glucose 1-phosphate => dTDP-glucose. dTTP + D-Glucose 1-phosphate <=> Diphosphate + dTDP-glucose (R02328, EC 2.7.7.24). Catalysed by glucose-1-phosphate thymidylyltransferase: EM308_00705, EM308_03690.
Step 2: dTDP-glucose => dTDP-4-oxo-6-deoxy-D-glucose. dTDP-glucose <=> dTDP-4-oxo-6-deoxy-D-glucose + H2O (R06513, EC 4.2.1.46). Catalysed by dTDP-glucose 4,6-dehydratase: EM308_00780, EM308_00810, EM308_03835.
Step 3: dTDP-4-oxo-6-deoxy-D-glucose <=> dTDP-4-dehydro-beta-L-rhamnose (R06514, EC 5.1.3.13). Catalysed by dTDP-4-dehydrorhamnose 3,5-epimerase: EM308_00715.
Step 4: dTDP-4-dehydro-beta-L-rhamnose => dTDP-L-rhamnose. dTDP-L-rhamnose + NADP+ <=> dTDP-4-dehydro-beta-L-rhamnose + NADPH + H+ (R02777, EC 1.1.1.133). Catalysed by dTDP-4-dehydrorhamnose reductase: EM308_00710.

Reaction sequence 3
Step 1: UDP-N-acetyl-alpha-D-glucosamine => UDP-2-acetamido-2,6-dideoxy-beta-L-arabino-hexos-4-ulose. UDP-N-acetyl-alpha-D-glucosamine <=> UDP-2-acetamido-2,6-dideoxy-beta-L-arabino-hexos-4-ulose + H2O (R09697, EC 4.2.1.115). Catalysed by UDP-N-acetylglucosamine 4,6-dehydratase: EM308_00755.
Step 2: UDP-2-acetamido-2,6-dideoxy-beta-L-arabino-hexos-4-ulose <=> UDP-2-acetamido-2,6-dideoxy-beta-L-lyxo-4-hexulose (R12553, EC 1.1.1.367). Catalysed by UDP-2-acetamido-2,6-beta-L-arabino-hexul-4-ose reductase: EM308_00745.
Step 3: UDP-2-acetamido-2,6-dideoxy-beta-L-lyxo-4-hexulose => UDP-2-acetamido-2,6-dideoxy-beta-L-talose. UDP-2-acetamido-2,6-dideoxy-beta-L-lyxo-4-hexulose + NADPH + H+ <=> UDP-2-acetamido-2,6-dideoxy-beta-L-talose + NADP+ (R12552, EC 1.1.1.367). Catalysed by UDP-2-acetamido-2,6-beta-L-arabino-hexul-4-ose reductase: EM308_00745.
Step 4: UDP-2-acetamido-2,6-dideoxy-beta-L-talose <=> UDP-N-acetyl-beta-L-fucosamine (R10676, EC 5.1.3.28). Catalysed by UDP-N-acetyl-L-fucosamine synthase: EM308_00740.

Reaction sequence 4
Step 1: UDP-N-acetyl-alpha-D-glucosamine => UDP-N-acetyl-2-amino-2-deoxy-D-glucuronate. UDP-N-acetyl-alpha-D-glucosamine + 2 NAD+ + H2O <=> UDP-N-acetyl-2-amino-2-deoxy-D-glucuronate + 2 NADH + 2 H+ (R00421, EC 1.1.1.136). Catalysed by UDP-N-acetyl-D-glucosamine/UDP-N-acetyl-D-galactosamine dehydrogenase: EM308_00815.
Step 2: UDP-N-acetyl-2-amino-2-deoxy-D-glucuronate <=> UDP-N-acetyl-D-galactosaminuronic acid (R08706, EC 5.1.3.45). Catalysed by UDP-N-acetylglucosamine/UDP-N-acetyl-alpha-D-glucosaminouronate 4-epimerase: EM308_00825.
Step 3: From the substrate of step 1: UDP-N-acetyl-alpha-D-glucosamine <=> UDP-N-acetyl-D-galactosamine (R00418, EC 5.1.3.7). Catalysed by UDP-N-acetylglucosamine/UDP-N-acetyl-alpha-D-glucosaminouronate 4-epimerase: EM308_00825.
Step 4: UDP-N-acetyl-D-galactosamine => UDP-N-acetyl-D-galactosaminuronic acid. UDP-N-acetyl-D-galactosamine + 2 NAD+ + H2O <=> UDP-N-acetyl-D-galactosaminuronic acid + 2 NADH + 2 H+ (R06894, EC 1.1.1.-). Catalysed by UDP-N-acetyl-D-glucosamine/UDP-N-acetyl-D-galactosamine dehydrogenase: EM308_00815.

Reaction sequence 5
Step 1: D-Fructose 6-phosphate <=> D-Mannose 6-phosphate. D-Mannose 6-phosphate <=> D-Fructose 6-phosphate (R00772, EC 5.3.1.8). Catalysed by mannose-6-phosphate isomerase: EM308_00420.
Step 2: D-Mannose 6-phosphate <=> D-Mannose 1-phosphate (R01818, EC 5.4.2.8). Catalysed by phosphomannomutase: EM308_12400.
Step 3: D-Mannose 1-phosphate => GDP-mannose. GTP + D-Mannose 1-phosphate <=> Diphosphate + GDP-mannose (R00885, EC 2.7.7.13). Catalysed by mannose-1-phosphate guanylyltransferase: EM308_01255.

Reaction sequence 6
Step 1: alpha-D-Galactose => alpha-D-Galactose 1-phosphate. ATP + alpha-D-Galactose <=> ADP + alpha-D-Galactose 1-phosphate (R01092, EC 2.7.1.6). Catalysed by galactokinase: EM308_05285.
Step 2: alpha-D-Galactose 1-phosphate => UDP-alpha-D-galactose. UDP-glucose + alpha-D-Galactose 1-phosphate <=> D-Glucose 1-phosphate + UDP-alpha-D-galactose (R00955, EC 2.7.7.12). Catalysed by UDPglucose--hexose-1-phosphate uridylyltransferase: EM308_05290.

Reaction sequence 7
Step 1: GDP-mannose => GDP-4-dehydro-6-deoxy-D-mannose. GDP-mannose <=> GDP-4-dehydro-6-deoxy-D-mannose + H2O (R00888, EC 4.2.1.47). Catalysed by GDPmannose 4,6-dehydratase: EM308_17000.
Step 2: GDP-4-dehydro-6-deoxy-D-mannose => GDP-L-fucose. GDP-L-fucose + NADP+ <=> GDP-4-dehydro-6-deoxy-D-mannose + NADPH + H+ (R05692, EC 1.1.1.271). Catalysed by GDP-L-fucose synthase: EM308_17005.

Reaction sequence 8 (genes listed for only part of it)
Step 1: D-Fructose 6-phosphate => D-Glucosamine 6-phosphate. L-Glutamine + D-Fructose 6-phosphate <=> L-Glutamate + D-Glucosamine 6-phosphate (R00768, EC 2.6.1.16). Catalysed by glutamine---fructose-6-phosphate transaminase (isomerizing): EM308_05000.
Step 2: D-Glucosamine 6-phosphate => alpha-D-Glucosamine 1-phosphate. Reaction R02060. No gene is listed for this step.
Step 3: alpha-D-Glucosamine 1-phosphate => N-Acetyl-alpha-D-glucosamine 1-phosphate. Reaction R05332. No gene is listed for this step.
Step 4: N-Acetyl-alpha-D-glucosamine 1-phosphate => UDP-N-acetyl-alpha-D-glucosamine. Reaction R00416. No gene is listed for this step.
Step 5: UDP-N-acetyl-alpha-D-glucosamine => UDP-N-acetyl-3-(1-carboxyvinyl)-D-glucosamine. Phosphoenolpyruvate + UDP-N-acetyl-alpha-D-glucosamine <=> UDP-N-acetyl-3-(1-carboxyvinyl)-D-glucosamine + Orthophosphate (R00660, EC 2.5.1.7). Catalysed by UDP-N-acetylglucosamine 1-carboxyvinyltransferase: EM308_17640.
Step 6: UDP-N-acetyl-3-(1-carboxyvinyl)-D-glucosamine => UDP-N-acetylmuramate. UDP-N-acetylmuramate + NAD+ <=> UDP-N-acetyl-3-(1-carboxyvinyl)-D-glucosamine + NADH + H+ (R03191, EC 1.3.1.98). Catalysed by UDP-N-acetylmuramate dehydrogenase: EM308_00125. Alternatively: UDP-N-acetylmuramate + NADP+ <=> UDP-N-acetyl-3-(1-carboxyvinyl)-D-glucosamine + NADPH + H+ (R03192, EC 1.3.1.98). Catalysed by UDP-N-acetylmuramate dehydrogenase: EM308_00125.

Further reactions
* UDP-2-acetamido-2-deoxy-alpha-D-ribo-hex-3-uluronate => UDP-2-acetamido-3-amino-2,3-dideoxy-alpha-D-glucuronate. UDP-2-acetamido-2-deoxy-alpha-D-ribo-hex-3-uluronate + L-Glutamate <=> UDP-2-acetamido-3-amino-2,3-dideoxy-alpha-D-glucuronate + 2-Oxoglutarate (R10141, EC 2.6.1.98). Catalysed by UDP-2-acetamido-2-deoxy-ribo-hexuluronate aminotransferase: EM308_06720.
* 1,6-Anhydro-N-acetyl-beta-muramate => N-Acetylmuramic acid 6-phosphate. ATP + 1,6-Anhydro-N-acetyl-beta-muramate + H2O <=> ADP + N-Acetylmuramic acid 6-phosphate (R12755, EC 2.7.1.170). Catalysed by anhydro-N-acetylmuramic acid kinase: EM308_01280.
* dTDP-4-oxo-6-deoxy-D-glucose => dTDP-4-amino-4,6-dideoxy-D-galactose. dTDP-4-amino-4,6-dideoxy-D-galactose + 2-Oxoglutarate <=> dTDP-4-oxo-6-deoxy-D-glucose + L-Glutamate (R04438, EC 2.6.1.59). Catalysed by dTDP-4-amino-4,6-dideoxygalactose transaminase: EM308_00575.
* alpha-D-Glucose 6-phosphate => D-Glucose 1-phosphate. D-Glucose 1-phosphate <=> alpha-D-Glucose 6-phosphate (R00959, EC 5.4.2.2). Catalysed by phosphoglucomutase: EM308_17560.
* UDP-glucose => UDP-glucuronate. UDP-glucose + H2O + 2 NAD+ <=> UDP-glucuronate + 2 NADH + 2 H+ (R00286, EC 1.1.1.22). Catalysed by UDPglucose 6-dehydrogenase: EM308_00785, EM308_00820.
* myo-Inositol => D-Glucuronate. myo-Inositol + Oxygen <=> D-Glucuronate + H2O (R01184, EC 1.13.99.1). Catalysed by inositol oxygenase: EM308_07425.
* UDP-glucose <=> UDP-alpha-D-galactose (R00291, EC 5.1.3.2). Catalysed by UDP-glucose 4-epimerase: EM308_05295, EM308_06725.
* D-Glucose 1-phosphate => ADP-glucose. ATP + D-Glucose 1-phosphate <=> Diphosphate + ADP-glucose (R00948, EC 2.7.7.27). Catalysed by glucose-1-phosphate adenylyltransferase: EM308_12160.
* alpha-D-Glucose 6-phosphate <=> D-Fructose 6-phosphate (R13199, EC 5.3.1.9). Catalysed by glucose-6-phosphate isomerase: EM308_03240.
* D-Fructose => D-Fructose 6-phosphate. ATP + D-Fructose <=> ADP + D-Fructose 6-phosphate (R00760, EC 2.7.1.4). Catalysed by fructokinase: EM308_15620.

This pathway is Biosynthesis of nucleotide sugars - Flavobacterium gilvum.
KEGG pathway fgl01250
Class: Pathway map

Modules complete in this genome
* CMP-KDO biosynthesis, ribulose-5P => CMP-KDO (M00063)
* UDP-Gal biosynthesis, Gal => UDP-Gal (M00554)
* dTDP-L-Rha biosynthesis, Glc-1P => dTDP-L-Rha (M00793)
* UDP-L-FucNAc biosynthesis, UDP-GlcNAc => UDP-L-FucNAc (M00923)
* GDP-L-Fuc biosynthesis, GDP-Man => GDP-L-Fuc (M01016)
* UDP-GalNAcA biosynthesis, UDP-GlcNAc => UDP-GalNAcA (M01036)
* GDP-Man biosynthesis, Fru-6P => GDP-Man (M01000)
